The Consensus Genome-Scale Metabolic Model of Yeast (saranicolesousa/S4WC): Transport [c, e] (part 1 of 2)
Organism: Saccharomyces cerevisiae S288C
267 reactions and 119 genes.

1. ATPase, plasma membrane, EC 3.6.1.5, 3.6.3.6
   ATP [cytoplasm] + H2O [cytoplasm] -> ADP [cytoplasm] + H+ [extracellular] + phosphate [cytoplasm]
   Genes: (PMP1 [YCR024C-A] and PMP2 [YEL017C-A] and PMA1 [YGL008C]) or (PMP1 [YCR024C-A] and PMP2 [YEL017C-A] and PMA2 [YPL036W]) or YND1 [YER005W]
   Evidence: PMID 10409709

2. (R)-mevalonate transport
   (R)-mevalonate [extracellular] <-> (R)-mevalonate [cytoplasm]
   Genes: AQR1 [YNL065W] or JEN1 [YKL217W]
   Evidence: PMID 15215118

3. (R,R)-butanediol transport
   (R,R)-2,3-butanediol [cytoplasm] <-> (R,R)-2,3-butanediol [extracellular]
   Evidence: PMID 10938079

4. 2-methylbutyl transport
   2-methylbutyl acetate [cytoplasm] -> 2-methylbutyl acetate [extracellular]
   Evidence: PMID 10653746

5. 4-aminobutyrate transport
   gamma-aminobutyrate [extracellular] + H+ [extracellular] -> gamma-aminobutyrate [cytoplasm] + H+ [cytoplasm]
   Genes: UGA4 [YDL210W] or PUT4 [YOR348C]

6. 5-aminolevulinate transport
   5-aminolevulinate [extracellular] + H+ [extracellular] -> 5-aminolevulinate [cytoplasm] + H+ [cytoplasm]
   Genes: UGA4 [YDL210W]

7. 5-formyltetrahydrofolic acid transport
   5-formyltetrahydrofolic acid [extracellular] <-> 5-formyltetrahydrofolic acid [cytoplasm]
   Evidence: PMID 8573145

8. 8-Amino-7-oxononanoate transport
   8-amino-7-oxononanoate [extracellular] + H+ [extracellular] -> 8-amino-7-oxononanoate [cytoplasm] + H+ [cytoplasm]
   Genes: BIO5 [YNR056C]
   Evidence: PMID 10333520

9. acetate transport
   acetate [cytoplasm] <-> acetate [extracellular]
   Genes: ADY2 [YCR010C]
   Evidence: PMID 14968426

10. acetic ester transport
   ethyl acetate [cytoplasm] -> ethyl acetate [extracellular]
   Evidence: PMID 10653746

11. adenine transport
   adenine [extracellular] + H+ [extracellular] -> adenine [cytoplasm] + H+ [cytoplasm]
   Genes: FCY2 [YER056C] or FCY21 [YER060W] or FCY22 [YER060W-A]

12. adenosine transport
   adenosine [extracellular] + H+ [extracellular] -> adenosine [cytoplasm] + H+ [cytoplasm]
   Genes: FUN26 [YAL022C]
   Evidence: PMID 10827169

13. allantoate uniport
   allantoate [extracellular] -> allantoate [cytoplasm]
   Genes: DAL5 [YJR152W]

14. allantoin uniport
   allantoin [extracellular] -> allantoin [cytoplasm]
   Genes: DAL4 [YIR028W]

15. ammonia transport
   ammonium [extracellular] <-> ammonium [cytoplasm]
   Genes: ATO3 [YDR384C] or MEP1 [YGR121C] or MEP2 [YNL142W] or MEP3 [YPR138C]
   Evidence: PMID 12966084

16. biotin uptake
   biotin [extracellular] + H+ [extracellular] -> biotin [cytoplasm] + H+ [cytoplasm]
   Genes: VHT1 [YGR065C]

17. cytidine transport
   cytidine [extracellular] + H+ [extracellular] -> cytidine [cytoplasm] + H+ [cytoplasm]
   Genes: FUN26 [YAL022C]
   Evidence: PMID 10827170

18. cytosine transport
   cytosine [extracellular] + H+ [extracellular] -> cytosine [cytoplasm] + H+ [cytoplasm]
   Genes: FCY2 [YER056C] or FCY21 [YER060W] or FCY22 [YER060W-A] or TPN1 [YGL186C]

19. D-fructose transport
   D-fructose [extracellular] -> D-fructose [cytoplasm]
   Genes: HXT15 [YDL245C] or HXT7 [YDR342C] or HXT6 [YDR343C] or HXT3 [YDR345C] or HXT13 [YEL069C] or HXT10 [YFL011W] or HXT4 [YHR092C] or HXT1 [YHR094C] or HXT5 [YHR096C] or HXT8 [YJL214W] or HXT9 [YJL219W] or HXT16 [YJR158W] or HXT2 [YMR011W] or HXT17 [YNR072W] or HXT11 [YOL156W]
   Note: equation curated (Issue #332)

20. D-galactose transport
   D-galactose [extracellular] + H+ [extracellular] -> D-galactose [cytoplasm] + H+ [cytoplasm]
   Genes: HXT10 [YFL011W] or HXT9 [YJL219W] or GAL2 [YLR081W] or HXT14 [YNL318C] or HXT11 [YOL156W]

21. D-lactate transport
   (R)-lactate [extracellular] + H+ [extracellular] -> (R)-lactate [cytoplasm] + H+ [cytoplasm]
   Genes: JEN1 [YKL217W]

22. D-mannose transport
   D-mannose [extracellular] + H+ [extracellular] -> D-mannose [cytoplasm] + H+ [cytoplasm]
   Genes: HXT15 [YDL245C] or HXT7 [YDR342C] or HXT1 [YHR094C] or HXT6 [YDR343C] or HXT3 [YDR345C] or HXT13 [YEL069C] or HXT10 [YFL011W] or HXT5 [YHR096C] or HXT8 [YJL214W] or HXT9 [YJL219W] or HXT16 [YJR158W] or HXT17 [YNR072W] or HXT11 [YOL156W]

23. episterol transport
   episterol [extracellular] <-> episterol [cytoplasm]
   Genes: PDR11 [YIL013C] or AUS1 [YOR011W]
   Evidence: PMID 12077145

24. ergosterol transport
   ergosterol [extracellular] <-> ergosterol [cytoplasm]
   Genes: PDR11 [YIL013C] or AUS1 [YOR011W]
   Evidence: PMID 12077145

25. ethanolamine transport
   ethanolamine [extracellular] <-> ethanolamine [cytoplasm]
   Genes: HNM1 [YGL077C]
   Evidence: PMID 15201274

26. fecosterol transport
   fecosterol [extracellular] <-> fecosterol [cytoplasm]
   Genes: PDR11 [YIL013C] or AUS1 [YOR011W]
   Evidence: PMID 12077145

27. folic acid transport
   folate [extracellular] <-> folate [cytoplasm]
   Evidence: PMID 15215118

28. glucose transport
   D-glucose [extracellular] -> D-glucose [cytoplasm]
   Genes: HXT15 [YDL245C] or MPH2 [YDL247W] or HXT7 [YDR342C] or HXT6 [YDR343C] or HXT3 [YDR345C] or STL1 [YDR536W] or HXT13 [YEL069C] or HXT10 [YFL011W] or HXT4 [YHR092C] or HXT1 [YHR094C] or HXT5 [YHR096C] or HXT8 [YJL214W] or HXT9 [YJL219W] or HXT16 [YJR158W] or MPH3 [YJR160C] or GAL2 [YLR081W] or HXT2 [YMR011W] or HXT17 [YNR072W] or HXT11 [YOL156W] or CIN10 [YDR387C]
   Evidence: PMID 10618490

29. glutathione transport
   glutathione [extracellular] -> glutathione [cytoplasm]
   Genes: OPT1 [YJL212C]
   Evidence: PMID 10788431

30. glycero-3-phospho-1-inositol transport
   1-(sn-glycero-3-phospho)-1D-myo-inositol [extracellular] <-> 1-(sn-glycero-3-phospho)-1D-myo-inositol [cytoplasm]
   Genes: GIT1 [YCR098C]
   Evidence: PMID 15145930

31. glycero-3-phosphocholine transport
   sn-glycero-3-phosphocholine [extracellular] <-> sn-glycero-3-phosphocholine [cytoplasm]
   Genes: GIT1 [YCR098C]
   Evidence: PMID 15145930

32. glycine transport
   H+ [extracellular] + L-glycine [extracellular] <-> H+ [cytoplasm] + L-glycine [cytoplasm]
   Genes: AGP1 [YCL025C] or GAP1 [YKR039W] or TAT2 [YOL020W] or PUT4 [YOR348C] or DIP5 [YPL265W]
   Evidence: PMID 9573211

33. guanine transport
   guanine [extracellular] + H+ [extracellular] -> guanine [cytoplasm] + H+ [cytoplasm]
   Genes: FCY2 [YER056C] or FCY21 [YER060W] or FCY22 [YER060W-A]

34. inositol transport
   H+ [extracellular] + myo-inositol [extracellular] -> H+ [cytoplasm] + myo-inositol [cytoplasm]
   Genes: ITR1 [YDR497C] or ITR2 [YOL103W]

35. iron (II) transport
   iron(2+) [extracellular] -> iron(2+) [cytoplasm]
   Genes: FET4 [YMR319C] or FET3 [YMR058W]
   Evidence: PMID 9115232

36. isoamyl acetate transport
   isoamyl acetate [cytoplasm] -> isoamyl acetate [extracellular]
   Evidence: PMID 10653746

37. isobutyl acetate transport
   isobutyl acetate [cytoplasm] -> isobutyl acetate [extracellular]
   Evidence: PMID 10653746

38. L-alanine transport
   H+ [extracellular] + L-alanine [extracellular] -> H+ [cytoplasm] + L-alanine [cytoplasm]
   Genes: AGP1 [YCL025C] or GAP1 [YKR039W] or PUT4 [YOR348C] or DIP5 [YPL265W]
   Evidence: PMID 7495881, 9489675

39. L-arganine transport
   H+ [extracellular] + L-arginine [extracellular] -> H+ [cytoplasm] + L-arginine [cytoplasm]
   Genes: CAN1 [YEL063C] or GAP1 [YKR039W] or ALP1 [YNL270C]

40. L-asparagine transport
   H+ [extracellular] + L-asparagine [extracellular] -> H+ [cytoplasm] + L-asparagine [cytoplasm]
   Genes: AGP1 [YCL025C] or GNP1 [YDR508C] or GAP1 [YKR039W] or DIP5 [YPL265W]
   Evidence: PMID 8660458

41. L-aspartate transport
   H+ [extracellular] + L-aspartate [extracellular] -> H+ [cytoplasm] + L-aspartate [cytoplasm]
   Genes: AGP3 [YFL055W] or GAP1 [YKR039W] or DIP5 [YPL265W]

42. L-carnitine transport
   (R)-carnitine [extracellular] <-> (R)-carnitine [cytoplasm]
   Genes: AGP2 [YBR132C]

43. L-cystine transport
   H+ [extracellular] + L-cysteine [extracellular] -> H+ [cytoplasm] + L-cysteine [cytoplasm]
   Genes: BAP2 [YBR068C] or TAT1 [YBR069C] or AGP1 [YCL025C] or BAP3 [YDR046C] or GNP1 [YDR508C] or GAP1 [YKR039W] or TAT2 [YOL020W]
   Evidence: PMID 9573211

44. L-glutamate transport
   H+ [extracellular] + L-glutamate [extracellular] -> H+ [cytoplasm] + L-glutamate [cytoplasm]
   Genes: AGP1 [YCL025C] or AGP3 [YFL055W] or GAP1 [YKR039W] or DIP5 [YPL265W]

45. L-glutamine transport
   H+ [extracellular] + L-glutamine [extracellular] -> H+ [cytoplasm] + L-glutamine [cytoplasm]
   Genes: AGP1 [YCL025C] or GNP1 [YDR508C] or GAP1 [YKR039W] or DIP5 [YPL265W]

46. L-histidine transport
   H+ [extracellular] + L-histidine [extracellular] -> H+ [cytoplasm] + L-histidine [cytoplasm]
   Genes: TAT1 [YBR069C] or HIP1 [YGR191W] or GAP1 [YKR039W]

47. L-isoleucine transport
   H+ [extracellular] + L-isoleucine [extracellular] -> H+ [cytoplasm] + L-isoleucine [cytoplasm]
   Genes: BAP2 [YBR068C] or TAT1 [YBR069C] or AGP1 [YCL025C] or BAP3 [YDR046C] or GAP1 [YKR039W]

48. L-lactate transport
   (S)-lactate [extracellular] + H+ [extracellular] -> (S)-lactate [cytoplasm] + H+ [cytoplasm]
   Genes: JEN1 [YKL217W]
   Evidence: PMID 10198029

49. L-leucine transport
   H+ [extracellular] + L-leucine [extracellular] -> H+ [cytoplasm] + L-leucine [cytoplasm]
   Genes: BAP2 [YBR068C] or TAT1 [YBR069C] or AGP1 [YCL025C] or BAP3 [YDR046C] or GNP1 [YDR508C] or GAP1 [YKR039W]

50. L-lysine transport
   H+ [extracellular] + L-lysine [extracellular] -> H+ [cytoplasm] + L-lysine [cytoplasm]
   Genes: GAP1 [YKR039W] or LYP1 [YNL268W]

51. L-methionine transport
   H+ [extracellular] + L-methionine [extracellular] -> H+ [cytoplasm] + L-methionine [cytoplasm]
   Genes: BAP2 [YBR068C] or AGP1 [YCL025C] or BAP3 [YDR046C] or GNP1 [YDR508C] or MUP1 [YGR055W] or MUP3 [YHL036W] or GAP1 [YKR039W]

52. L-phenylalanine transport
   H+ [extracellular] + L-phenylalanine [extracellular] -> H+ [cytoplasm] + L-phenylalanine [cytoplasm]
   Genes: BAP2 [YBR068C] or AGP1 [YCL025C] or BAP3 [YDR046C] or GAP1 [YKR039W] or TAT2 [YOL020W]

53. L-proline transport
   H+ [extracellular] + L-proline [extracellular] -> H+ [cytoplasm] + L-proline [cytoplasm]
   Genes: GAP1 [YKR039W] or PUT4 [YOR348C]

54. L-serine transport
   H+ [extracellular] + L-serine [extracellular] -> H+ [cytoplasm] + L-serine [cytoplasm]
   Genes: AGP1 [YCL025C] or GNP1 [YDR508C] or AGP3 [YFL055W] or GAP1 [YKR039W] or DIP5 [YPL265W] or TMS1 [YDR105C]

55. L-threonine transport
   H+ [extracellular] + L-threonine [extracellular] -> H+ [cytoplasm] + L-threonine [cytoplasm]
   Genes: AGP1 [YCL025C] or GNP1 [YDR508C] or GAP1 [YKR039W]
   Evidence: PMID 9489675

56. L-tryptophan transport
   H+ [extracellular] + L-tryptophan [extracellular] -> H+ [cytoplasm] + L-tryptophan [cytoplasm]
   Genes: BAP2 [YBR068C] or TAT1 [YBR069C] or BAP3 [YDR046C] or GAP1 [YKR039W] or TAT2 [YOL020W]
   Evidence: PMID 9573211

57. L-tyrosine transport
   H+ [extracellular] + L-tyrosine [extracellular] -> H+ [cytoplasm] + L-tyrosine [cytoplasm]
   Genes: BAP2 [YBR068C] or TAT1 [YBR069C] or AGP1 [YCL025C] or BAP3 [YDR046C] or GAP1 [YKR039W] or TAT2 [YOL020W]

58. L-valine transport
   H+ [extracellular] + L-valine [extracellular] -> H+ [cytoplasm] + L-valine [cytoplasm]
   Genes: BAP2 [YBR068C] or TAT1 [YBR069C] or AGP1 [YCL025C] or BAP3 [YDR046C] or GAP1 [YKR039W]

59. lanosterol transport
   lanosterol [extracellular] <-> lanosterol [cytoplasm]
   Genes: PDR11 [YIL013C] or AUS1 [YOR011W]
   Evidence: PMID 12077145

60. maltose transport
   H+ [extracellular] + maltose [extracellular] -> H+ [cytoplasm] + maltose [cytoplasm]
   Genes: MAL31 [YBR298C] or MPH2 [YDL247W] or MAL11 [YGR289C] or MPH3 [YJR160C]
   Evidence: PMID 7483839

61. N,N'-diformyldityrosine transport
   N,N'-diformyldityrosine [cytoplasm] -> N,N'-diformyldityrosine [extracellular]
   Genes: DTR1 [YBR180W]
   Evidence: PMID 12455697

62. nicotinate transport
   nicotinate [extracellular] <-> nicotinate [cytoplasm]
   Genes: TNA1 [YGR260W]
   Evidence: PMID 10869563

63. orntithine transport
   H+ [extracellular] + ornithine [extracellular] -> H+ [cytoplasm] + ornithine [cytoplasm]
   Genes: GAP1 [YKR039W]

64. pantothenate transport
   (R)-pantothenate [extracellular] + H+ [extracellular] -> (R)-pantothenate [cytoplasm] + H+ [cytoplasm]
   Genes: FEN2 [YCR028C]

65. phenethyl acetate transport
   phenethyl acetate [cytoplasm] -> phenethyl acetate [extracellular]
   Evidence: PMID 10653746

66. phosphate transport
   H+ [extracellular] + phosphate [extracellular] -> H+ [cytoplasm] + phosphate [cytoplasm]
   Genes: PHO89 [YBR296C] or PHO87 [YCR037C] or PHO90 [YJL198W] or PHO84 [YML123C] or PHO91 [YNR013C]

67. potassium transport
   H+ [extracellular] + potassium [extracellular] -> H+ [cytoplasm] + potassium [cytoplasm]
   Genes: NHX1 [YDR456W] or TRK1 [YJL129C]
   Evidence: PMID 3043197

68. putrescine excretion
   putrescine [cytoplasm] -> putrescine [extracellular]
   Genes: TPO5 [YKL174C]
   Evidence: PMID 15668236 Closed in the default model.

69. putrescine transport
   H+ [extracellular] + putrescine [cytoplasm] -> H+ [cytoplasm] + putrescine [extracellular]
   Genes: TPO1 [YLL028W] or TPO4 [YOR273C]
   Evidence: PMID 9920864

70. pyridoxine symport
   H+ [extracellular] + pyridoxine [extracellular] -> H+ [cytoplasm] + pyridoxine [cytoplasm]
   Genes: TPN1 [YGL186C]
   Evidence: PMID 12649274

71. pyruvate transport
   H+ [extracellular] + pyruvate [extracellular] -> H+ [cytoplasm] + pyruvate [cytoplasm]
   Genes: JEN1 [YKL217W]

72. S-adenosyl-L-methionine transport
   H+ [extracellular] + S-adenosyl-L-methionine [extracellular] -> H+ [cytoplasm] + S-adenosyl-L-methionine [cytoplasm]
   Genes: SAM3 [YPL274W]

73. S-methylmethionine permease
   H+ [extracellular] + S-methyl-L-methionine [extracellular] -> H+ [cytoplasm] + S-methyl-L-methionine [cytoplasm]
   Genes: MMP1 [YLL061W]

74. sodium proton antiporter
   H+ [extracellular] + sodium [cytoplasm] <-> H+ [cytoplasm] + sodium [extracellular]
   Genes: NHX1 [YDR456W] or NHA1 [YLR138W]

75. spermidine excretion
   spermidine [cytoplasm] -> spermidine [extracellular]
   Genes: TPO5 [YKL174C]
   Evidence: PMID 15668236 Closed in the default model.

76. spermidine transport
   H+ [extracellular] + spermidine [cytoplasm] -> H+ [cytoplasm] + spermidine [extracellular]
   Genes: AGP2 [YBR132C] or DUR3 [YHL016C] or GAP1 [YKR039W] or TPO1 [YLL028W] or TPO4 [YOR273C] or SAM3 [YPL274W]
   Evidence: PMID 17218313, 9920864

77. spermine transport
   H+ [extracellular] + spermine [cytoplasm] -> H+ [cytoplasm] + spermine [extracellular]
   Genes: TPO2 [YGR138C] or TPO1 [YLL028W] or TPO4 [YOR273C] or TPO3 [YPR156C]
   Evidence: PMID 9920864

78. sulfate uniport
   sulphate [extracellular] -> sulphate [cytoplasm]
   Genes: SUL1 [YBR294W] or SUL2 [YLR092W]

79. sulfite transport
   sulphite [cytoplasm] -> sulphite [extracellular]
   Genes: SSU1 [YPL092W]
   Evidence: PMID 10870099

80. taurine transport
   taurine [cytoplasm] <-> taurine [extracellular]
   Evidence: PMID 8293962

81. thiamine transport
   H+ [extracellular] + thiamine [extracellular] -> H+ [cytoplasm] + thiamine [cytoplasm]
   Genes: THI7 [YLR237W] or NRT1 [YOR071C] or THI72 [YOR192C]
   Note: MetaNetX ID curated (PR #220)

82. uracil transport
   H+ [extracellular] + uracil [extracellular] -> H+ [cytoplasm] + uracil [cytoplasm]
   Genes: FUR4 [YBR021W]

83. urea transport
   2 H+ [extracellular] + Urea [extracellular] -> 2 H+ [cytoplasm] + urea [cytoplasm]
   Genes: DUR3 [YHL016C]

84. uridine transport
   H+ [extracellular] + uridine [extracellular] -> H+ [cytoplasm] + uridine [cytoplasm]
   Genes: FUI1 [YBL042C]
   Evidence: PMID 10827169

85. water diffusion
   H2O [extracellular] <-> H2O [cytoplasm]
   Genes: AQY2 [YLL052C] or AQY1 [YPR192W]
   Evidence: PMID 9765289

86. 2-isopropylmalate transport
   2-isopropylmalate [cytoplasm] <-> 2-isopropylmalate [extracellular]

87. 2-methyl-1-butanol transport
   2-methylbutanol [cytoplasm] <-> 2-methylbutanol [extracellular]

88. 2-methylbutanal transport
   2-methylbutanal [cytoplasm] <-> 2-methylbutanal [extracellular]

89. 2-methylpropanal transport
   isobutyraldehyde [cytoplasm] <-> isobutyraldehyde [extracellular]

90. 2-phenylethanol transport
   2-phenylethanol [extracellular] <-> 2-phenylethanol [cytoplasm]

91. 3-methyl-oxopentanoate trasport
   (S)-3-methyl-2-oxopentanoate [extracellular] <-> (S)-3-methyl-2-oxopentanoate [cytoplasm]

92. 3-methylbutanal transport
   3-methylbutanal [cytoplasm] <-> 3-methylbutanal [extracellular]
   Note: MetaNetX ID curated (PR #220)

93. 4-aminobenzoate transport
   4-aminobenzoate [cytoplasm] <-> 4-aminobenzoate [extracellular]

94. 7,8-diaminononanoate transport
   7,8-diaminononanoate [extracellular] <-> 7,8-diaminononanoate [cytoplasm]

95. acetaldehyde transport
   acetaldehyde [extracellular] <-> acetaldehyde [cytoplasm]

96. citrate transport
   citrate [extracellular] <-> citrate [cytoplasm]

97. CO2 transport
   CO2 [cytoplasm] <-> CO2 [extracellular]

98. D-arabinose transport
   D-arabinose [extracellular] <-> D-arabinose [cytoplasm]
   Genes: HXT7 [YDR342C] or HXT4 [YHR092C]

99. D-glucosamine 6-phosphate uniport
   alpha-D-glucosamine 6-phosphate [extracellular] <-> alpha-D-glucosamine 6-phosphate [cytoplasm]

100. D-sorbitol transport
   D-glucitol [extracellular] <-> D-glucitol [cytoplasm]
   Genes: HXT15 [YDL245C] or HXT13 [YEL069C] or HXT16 [YJR158W] or HXT17 [YNR072W]

101. D-xylose transport
   D-xylose [extracellular] <-> D-xylose [cytoplasm]
   Genes: HXT4 [YHR092C]

102. deoxyadenosine transport
   2'-deoxyadenosine [extracellular] -> 2'-deoxyadenosine [cytoplasm]

103. deoxycytidine transport
   deoxycytidine [extracellular] -> deoxycytidine [cytoplasm]

104. deoxyguanosine transport
   2'-deoxyguanosine [extracellular] -> 2'-deoxyguanosine [cytoplasm]

105. deoxyinosine transport
   2'-deoxyinosine [extracellular] -> 2'-deoxyinosine [cytoplasm]

106. deoxyuridine transport
   2'-deoxyuridine [extracellular] -> 2'-deoxyuridine [cytoplasm]
   Genes: FUI1 [YBL042C]

107. dTTP uniport
   dTTP [extracellular] <-> dTTP [cytoplasm]

108. ethanol transport
   ethanol [cytoplasm] <-> ethanol [extracellular]

109. myristate (n-C14:0) transport
   myristate [extracellular] <-> myristate [cytoplasm]

110. formate transport
   formate [extracellular] <-> formate [cytoplasm]
   Genes: AQR1 [YNL065W]

111. formate transport
   fumarate [extracellular] <-> fumarate [cytoplasm]

112. glycoaldehyde transport
   glycolaldehyde [extracellular] <-> glycolaldehyde [cytoplasm]

113. glyoxylate transport
   glyoxylate [cytoplasm] <-> glyoxylate [extracellular]
   Genes: AQR1 [YNL065W]

114. guanosine transport
   guanosine [extracellular] -> guanosine [cytoplasm]

115. H+ diffusion
   H+ [extracellular] -> H+ [cytoplasm]

116. hexadecanoate (n-C16:0) transport
   palmitate [extracellular] <-> palmitate [cytoplasm]
   Genes: FAT1 [YBR041W]

117. hexadecenoate (n-C16:1) transport
   palmitoleate [extracellular] <-> palmitoleate [cytoplasm]
   Genes: FAT1 [YBR041W]

118. hypoxanthine transport
   hypoxanthine [extracellular] <-> hypoxanthine [cytoplasm]

119. indole-3-acetaldehyde transport
   indol-3-ylacetaldehyde [cytoplasm] <-> indol-3-ylacetaldehyde [extracellular]

120. inosine transport
   inosine [extracellular] -> inosine [cytoplasm]

121. isoamyl alcohol transport
   isoamylol [cytoplasm] <-> isoamylol [extracellular]

122. isobutyl alcohol transport
   isobutanol [cytoplasm] <-> isobutanol [extracellular]

123. L-arabinitol transport
   L-arabinitol [extracellular] <-> L-arabinitol [cytoplasm]

124. L-arabinoase transport
   L-arabinose [extracellular] <-> L-arabinose [cytoplasm]
   Genes: HXT7 [YDR342C] or HXT4 [YHR092C]

125. L-homoserine transport
   L-homoserine [extracellular] <-> L-homoserine [cytoplasm]

126. L-malate transport
   (S)-malate [extracellular] <-> (S)-malate [cytoplasm]

127. alpha-ketoglutarate/malate transporter
   (S)-malate [extracellular] + 2-oxoglutarate [cytoplasm] <-> (S)-malate [cytoplasm] + 2-oxoglutarate [extracellular]

128. 2-oxoglutarate transport
   2-oxoglutarate [extracellular] <-> 2-oxoglutarate [cytoplasm]

129. L-sorbitol transport
   L-glucitol [extracellular] <-> L-glucitol [cytoplasm]
   Genes: HXT15 [YDL245C] or HXT13 [YEL069C] or HXT16 [YJR158W] or HXT17 [YNR072W]

130. L-sorbose transport
   L-sorbose [extracellular] <-> L-sorbose [cytoplasm]
   Genes: HXT15 [YDL245C] or HXT7 [YDR342C] or HXT6 [YDR343C] or HXT3 [YDR345C] or HXT13 [YEL069C] or HXT10 [YFL011W] or HXT4 [YHR092C] or HXT5 [YHR096C] or HXT8 [YJL214W] or HXT9 [YJL219W] or HXT16 [YJR158W] or HXT17 [YNR072W] or HXT11 [YOL156W]

131. NMN transport
   NMN [extracellular] -> NMN [cytoplasm]

132. O2 transport
   oxygen [extracellular] <-> oxygen [cytoplasm]

133. octadecanoate (n-C18:0) transport
   stearate [extracellular] <-> stearate [cytoplasm]
   Genes: FAT1 [YBR041W]

134. oxaloacetate transport
   oxaloacetate [cytoplasm] <-> oxaloacetate [extracellular]

135. oxidized glutathione uniport
   glutathione disulfide [extracellular] -> glutathione disulfide [cytoplasm]
   Genes: OPT1 [YJL212C]

136. PAP uniport
   adenosine 3',5'-bismonophosphate [extracellular] <-> adenosine 3',5'-bismonophosphate [cytoplasm]

137. phenylacetaldehyde transport
   phenylacetaldehyde [cytoplasm] <-> phenylacetaldehyde [extracellular]

138. riboflavin transport
   riboflavin [extracellular] -> riboflavin [cytoplasm]
   Genes: MCH5 [YOR306C]

139. ribose transporter
   D-ribose [extracellular] -> D-ribose [cytoplasm]
   Genes: HXT7 [YDR342C] or HXT4 [YHR092C]

140. succinate transport
   succinate [extracellular] <-> succinate [cytoplasm]

141. thymidine transport
   thymidine [extracellular] <-> thymidine [cytoplasm]

142. trehalose transporter
   H+ [extracellular] + trehalose [extracellular] -> H+ [cytoplasm] + trehalose [cytoplasm]
   Genes: MAL11 [YGR289C]
   Evidence: PMID 10957961

143. tryptophol transport
   tryptophol [cytoplasm] <-> tryptophol [extracellular]

144. xanthine transport
   9H-xanthine [extracellular] <-> 9H-xanthine [cytoplasm]

145. xanthosine transport
   xanthosine [extracellular] -> xanthosine [cytoplasm]

146. xylitol transport
   xylitol [extracellular] <-> xylitol [cytoplasm]
   Genes: HXT15 [YDL245C] or FPS1 [YLL043W]

147. 14-demethyllanosterol transport
   14-demethyllanosterol [extracellular] <-> 14-demethyllanosterol [cytoplasm]

148. ergosta-5,7,22,24(28)-tetraen-3beta-ol transport
   ergosta-5,7,22,24(28)-tetraen-3beta-ol [extracellular] <-> ergosta-5,7,22,24(28)-tetraen-3beta-ol [cytoplasm]

149. octanoate (n-C8:0) transport
   octanoate [extracellular] <-> octanoate [cytoplasm]

150. decanoate (n-C10:0) transport
   decanoate [extracellular] <-> decanoate [cytoplasm]

151. laurate (n-C12:0) transport
   laurate [extracellular] <-> laurate [cytoplasm]
   Genes: FAT1 [YBR041W]

152. butyrate (n-C4:0) transport
   butyrate [extracellular] <-> butyrate [cytoplasm]
   Genes: AQR1 [YNL065W]

153. hexanoate (n-C6:0) transport
   hexanoate [extracellular] <-> hexanoate [cytoplasm]
   Genes: AQR1 [YNL065W]

154. octadecenoate (n-C18:1) transport
   oleate [extracellular] <-> oleate [cytoplasm]
   Genes: FAT1 [YBR041W]

155. P-type cation-transporting ATPase (EC 3.6.3.3) (Cadmium resistance protein 2) (Cadmium-translocating P-type ATPase) (Cd(2+)-exporting ATPase)
   ATP [cytoplasm] + H2O [cytoplasm] + cadmium(2+) [cytoplasm] -> ADP [cytoplasm] + H+ [cytoplasm] + phosphate [cytoplasm] + cadmium(2+) [extracellular]
   Genes: PCA1 [YBR295W]
   Note: added after new annotation (PR #142)

156. Sodium transport ATPase 5 (EC 3.6.3.7)
   ATP [cytoplasm] + H2O [cytoplasm] + sodium [cytoplasm] -> ADP [cytoplasm] + H+ [cytoplasm] + phosphate [cytoplasm] + sodium [extracellular]
   Genes: ENA5 [YDR038C] or ENA2 [YDR039C] or ENA1 [YDR040C]
   Note: added after new annotation (PR #142)

157. glycerol 2-phosphate(2-) transport
   glycerol 2-phosphate(2-) [extracellular] <-> glycerol 2-phosphate(2-) [cytoplasm]
   Note: added after the Biolog update (PR #149); bigg:GLYC2Ptex;glycerol 2-phosphate(2-)_P Source | MetaNetX ID curated (PR #220)

158. L-Threonine phosphate transport in via proton symport
   H+ [extracellular] + O-phospho-L-threonine [extracellular] -> H+ [cytoplasm] + O-phospho-L-threonine [cytoplasm]
   Note: added after the Biolog update (PR #149); seed:rxn11407;O-phospho-L-threonine_P Source